Phenylalanine metabolism in Kytococcus sedentarius DSM 20547
Subsystem of AGORA2 Kytococcus sedentarius DSM 20547, a genome-scale metabolic model of Kytococcus sedentarius DSM 20547, version 2.01. It holds 11 reactions and 11 genes.
Reactions are grouped by the subsystem they have in other AGORA2 strains.

1. chorismate synthase (CHORS), EC 4.2.3.5
   5-O-(1-Carboxyvinyl)-3-phosphoshikimate → chorismate + hydrogenphosphate  (cytoplasm)
   Genes: 478801.5.1190.peg

2. chorismate mutase (CHORM), EC 5.4.99.5
   chorismate → Prephenate  (cytoplasm)
   Genes: 478801.5.2240_22_10_13.peg

3. L-arogenate:2-oxoglutarate aminotransferase (LARGNAT), EC 2.6.1.57
   L-Arogenate + Oxaloacetate ⇌ L-aspartate + Prephenate  (cytoplasm)
   Genes: 478801.5.2029_21.peg or 478801.5.220_21_16.peg or 478801.5.220_21_16.peg or 478801.5.915_20.peg

4. prephenate dehydratase (PPNDH), EC 4.2.1.51
   proton + Prephenate → Carbon dioxide + Water + keto-phenylpyruvate  (cytoplasm)
   Genes: 478801.5.2240_22_10_13.peg

5. Phenylalanine Transaminase (PHETA1), EC 2.6.1.1, 2.6.1.42, 2.6.1.5, 2.6.1.57, 2.6.1.58, 2.6.1.9
   2-Oxoglutarate + L-phenylalanine ⇌ L-glutamate + keto-phenylpyruvate  (cytoplasm)
   Genes: 478801.5.2029_21.peg or 478801.5.220_21_16.peg or 478801.5.220_21_16.peg or 478801.5.915_20.peg

6. Phenylpyruvate:Oxygen Oxidoreductase (Hydroxylating, Decarboxylating) (PPOR), EC 1.13.11.27
   O2 + keto-phenylpyruvate → 2-Hydroxyphenylacetate + Carbon dioxide  (cytoplasm)
   Genes: g.1725.peg.2321 or g.1725.peg.2321

7. 3-deoxy-D-arabino-heptulosonate 7-phosphate synthetase (DDPA), EC 4.1.2.15
   D-Erythrose 4-phosphate + Water + Phosphoenolpyruvate → 2-Dehydro-3-deoxy-D-arabino-heptonate 7-phosphate + hydrogenphosphate  (cytoplasm)
   Genes: unknown genes and g.1725.peg.11

8. 3-dehydroquinate synthase (DHQS), EC 4.2.3.4
   2-Dehydro-3-deoxy-D-arabino-heptonate 7-phosphate → 3-Dehydroquinate + hydrogenphosphate  (cytoplasm)
   Genes: g.1725.peg.771

9. 3-dehydroquinate dehydratase, irreversible (DHQTi), EC 4.2.1.10
   3-Dehydroquinate → 3-Dehydroshikimate + Water  (cytoplasm)
   Genes: g.1725.peg.2566

10. shikimate dehydrogenase (SHK3Dr), EC 1.1.1.25
   3-Dehydroshikimate + proton + Nicotinamide adenine dinucleotide phosphate - reduced ⇌ Nicotinamide adenine dinucleotide phosphate + Shikimate  (cytoplasm)
   Genes: g.1725.peg.818

11. shikimate kinase (SHKK), EC 2.7.1.71
   ATP + Shikimate → ADP + proton + Shikimate 5-phosphate  (cytoplasm)
   Genes: 478801.5.1191_1.peg

Genes: 478801.5.2240_22_10_13.peg, 478801.5.1190.peg, g.1725.peg.11, g.1725.peg.771, g.1725.peg.2566, 478801.5.2029_21.peg, 478801.5.220_21_16.peg, 478801.5.915_20.peg, g.1725.peg.2321, g.1725.peg.818, 478801.5.1191_1.peg